AGORA2 Salmonella enterica subsp enterica serovar Bareilly str 06 0784: Methane metabolism
Organism: Salmonella enterica subsp enterica serovar Bareilly str 06 0784
4 reactions and 4 genes.

reaction | equation | compartment | EC | gene rule | PMID
6P3HXI: 6-phospho-3-hexuloisomerase | D-arabino-6-Phospho-hex-3-ulose ⇌ D-Fructose 6-phosphate | cytosol | 5.3.1.27 | B386_RS0116450 or WP_001149565.1 | -
FALDGAT: alpha,beta-Dihydroxyethyl-TPP:formaldehyde glycolaldehydetransferase | alpha,beta-Dihydroxyethyl-ThDP + formaldehyde ⇌ glycerone + H+ + Thiamine diphosphate | cytosol | - | WP_000006781.1 | -
X5PGAT: D-Xylulose-5-phosphate:formaldehyde glycolaldehydetransferase | formaldehyde + D-xylulose 5-phosphate(2-) ⇌ glycerone + Glyceraldehyde 3-phosphate | cytosol | - | WP_000006781.1 | -
SHMGTyOX: S-(hydroxymethyl)glutathione:NADP+ oxidoreductase | S-(hydroxymethyl)glutathione(1-) + NADP+ ⇌ S-formylglutathionate(1-) + H+ + NADPH | cytosol | 1.1.1.284 | WP_000646124.1 | -